Generic genome-scale metabolic model of Homo sapiens (QuantitativeBiology/ai-hackathon-humangem): Transport reactions (part 8 of 22)
Organism: Homo sapiens
4018 reactions and 538 genes.

reaction | equation | compartment | EC | gene rule | PMID
MAR07951: transport of dehydroepiandrosterone sulfate (cytosol to endoplasmic reticulum) | dehydroepiandrosterone sulfate [cytosol] ⇌ dehydroepiandrosterone sulfate [endoplasmic reticulum] | several | - | - | -
MAR09877: Dhea Transport by ABCa11 | ATP [cytosol] + dehydroepiandrosterone sulfate [cytosol] + H2O [cytosol] → ADP [cytosol] + dehydroepiandrosterone sulfate [extracellular] + H+ [cytosol] + Pi [cytosol] | several | - | ABCC11 | -
MAR06249: transport of dehydroepiandrosterone sulfate (cytosol to extracellular) | dehydroepiandrosterone sulfate [extracellular] → dehydroepiandrosterone sulfate [cytosol] | several | - | ABCC11 or SLCO2B1 | 12883891, 12856180, 11023036, 1554704, 18021224, 4553030, 793184, 8725559, 8781017, 12739169
MAR08847: transport of dehydroepiandrosterone sulfate (cytosol to extracellular) | dehydroepiandrosterone sulfate [extracellular] + HCO3- [cytosol] → dehydroepiandrosterone sulfate [cytosol] + HCO3- [extracellular] | several | - | SLCO1A2 or SLCO1B3 or SLCO1B1 or SLCO2B1 | -
MAR06127: transport of leukotriene C4 (cytosol to extracellular) | HCO3- [cytosol] + leukotriene C4 [extracellular] + S-glutathionyl-2-4-dinitrobenzene [cytosol] ⇌ HCO3- [extracellular] + leukotriene C4 [cytosol] + S-glutathionyl-2-4-dinitrobenzene [extracellular] | several | - | SLCO1B1 | 14579113, 11076396
MAR06128: transport of leukotriene C4 (cytosol to extracellular) | HCO3- [cytosol] + leukotriene C4 [extracellular] + S-glutathionyl-ethacrynic acid [cytosol] ⇌ HCO3- [extracellular] + leukotriene C4 [cytosol] + S-glutathionyl-ethacrynic acid [extracellular] | several | - | SLCO1B1 | 14579113, 11076396
MAR06139: transport of glutathionyl-leukotriene C4 and LTD4 (cytosol to extracellular) | glutathionyl-leukotriene C4 [cytosol] + HCO3- [cytosol] + LTD4 [extracellular] ⇌ glutathionyl-leukotriene C4 [extracellular] + HCO3- [extracellular] + LTD4 [cytosol] | several | - | SLCO1B1 | 14579113, 11076396
MAR06145: transport of glutathionyl-leukotriene C4 (cytosol to extracellular) | glutathionyl-leukotriene C4 [cytosol] + HCO3- [cytosol] + thromboxane B2 [extracellular] ⇌ glutathionyl-leukotriene C4 [extracellular] + HCO3- [extracellular] + thromboxane B2 [cytosol] | several | - | SLCO1B1 | 14579113, 11076396
MAR06148: transport of glutathionyl-leukotriene C4 (cytosol to extracellular) | glutathionyl-leukotriene C4 [cytosol] + HCO3- [cytosol] + leukotriene A4 [extracellular] ⇌ glutathionyl-leukotriene C4 [extracellular] + HCO3- [extracellular] + leukotriene A4 [cytosol] | several | - | SLCO1B1 | 14579113, 11076396
MAR06151: transport of glutathionyl-leukotriene C4 (cytosol to extracellular) | glutathionyl-leukotriene C4 [cytosol] + HCO3- [cytosol] + leukotriene B4 [extracellular] ⇌ glutathionyl-leukotriene C4 [extracellular] + HCO3- [extracellular] + leukotriene B4 [cytosol] | several | - | SLCO1B1 | 14579113, 11076396
MAR06154: transport of glutathionyl-leukotriene C4 (cytosol to extracellular) | glutathionyl-leukotriene C4 [cytosol] + HCO3- [cytosol] + leukotriene E4 [extracellular] ⇌ glutathionyl-leukotriene C4 [extracellular] + HCO3- [extracellular] + leukotriene E4 [cytosol] | several | - | SLCO1B1 | 14579113, 11076396
MAR06157: transport of glutathionyl-leukotriene C4 (cytosol to extracellular) | glutathionyl-leukotriene C4 [cytosol] + HCO3- [cytosol] + leukotriene F4 [extracellular] ⇌ glutathionyl-leukotriene C4 [extracellular] + HCO3- [extracellular] + leukotriene F4 [cytosol] | several | - | SLCO1B1 | 14579113, 11076396
MAR06163: transport of glutathionyl-leukotriene C4 (cytosol to extracellular) | glutathionyl-leukotriene C4 [cytosol] + HCO3- [cytosol] + prostaglandin A1 [extracellular] ⇌ glutathionyl-leukotriene C4 [extracellular] + HCO3- [extracellular] + prostaglandin A1 [cytosol] | several | - | SLCO1B1 | 14579113, 11076396
MAR06166: transport of glutathionyl-leukotriene C4 (cytosol to extracellular) | glutathionyl-leukotriene C4 [cytosol] + HCO3- [cytosol] + prostaglandin A2 [extracellular] ⇌ glutathionyl-leukotriene C4 [extracellular] + HCO3- [extracellular] + prostaglandin A2 [cytosol] | several | - | SLCO1B1 | 14579113, 11076396
MAR06169: transport of glutathionyl-leukotriene C4 (cytosol to extracellular) | glutathionyl-leukotriene C4 [cytosol] + HCO3- [cytosol] + prostaglandin B1 [extracellular] ⇌ glutathionyl-leukotriene C4 [extracellular] + HCO3- [extracellular] + prostaglandin B1 [cytosol] | several | - | SLCO1B1 | 14579113, 11076396
MAR06172: transport of glutathionyl-leukotriene C4 (cytosol to extracellular) | glutathionyl-leukotriene C4 [cytosol] + HCO3- [cytosol] + prostaglandin B2 [extracellular] ⇌ glutathionyl-leukotriene C4 [extracellular] + HCO3- [extracellular] + prostaglandin B2 [cytosol] | several | - | SLCO1B1 | 14579113, 11076396
MAR06175: transport of glutathionyl-leukotriene C4 (cytosol to extracellular) | glutathionyl-leukotriene C4 [cytosol] + HCO3- [cytosol] + prostaglandin C1 [extracellular] ⇌ glutathionyl-leukotriene C4 [extracellular] + HCO3- [extracellular] + prostaglandin C1 [cytosol] | several | - | SLCO1B1 | 14579113, 11076396
MAR06178: transport of glutathionyl-leukotriene C4 (cytosol to extracellular) | glutathionyl-leukotriene C4 [cytosol] + HCO3- [cytosol] + prostaglandin C2 [extracellular] ⇌ glutathionyl-leukotriene C4 [extracellular] + HCO3- [extracellular] + prostaglandin C2 [cytosol] | several | - | SLCO1B1 | 14579113, 11076396
MAR06181: transport of glutathionyl-leukotriene C4 (cytosol to extracellular) | glutathionyl-leukotriene C4 [cytosol] + HCO3- [cytosol] + prostaglandin D1 [extracellular] ⇌ glutathionyl-leukotriene C4 [extracellular] + HCO3- [extracellular] + prostaglandin D1 [cytosol] | several | - | SLCO1B1 | 14579113, 11076396
MAR06184: transport of glutathionyl-leukotriene C4 (cytosol to extracellular) | glutathionyl-leukotriene C4 [cytosol] + HCO3- [cytosol] + prostaglandin D2 [extracellular] ⇌ glutathionyl-leukotriene C4 [extracellular] + HCO3- [extracellular] + prostaglandin D2 [cytosol] | several | - | SLCO1B1 | 14579113, 11076396
MAR06187: transport of glutathionyl-leukotriene C4 (cytosol to extracellular) | glutathionyl-leukotriene C4 [cytosol] + HCO3- [cytosol] + prostaglandin D3 [extracellular] ⇌ glutathionyl-leukotriene C4 [extracellular] + HCO3- [extracellular] + prostaglandin D3 [cytosol] | several | - | SLCO1B1 | 14579113, 11076396
MAR06190: transport of glutathionyl-leukotriene C4 (cytosol to extracellular) | glutathionyl-leukotriene C4 [cytosol] + HCO3- [cytosol] + prostaglandin E1 [extracellular] ⇌ glutathionyl-leukotriene C4 [extracellular] + HCO3- [extracellular] + prostaglandin E1 [cytosol] | several | - | SLCO1B1 | 14579113, 11076396
MAR06193: transport of glutathionyl-leukotriene C4 (cytosol to extracellular) | glutathionyl-leukotriene C4 [cytosol] + HCO3- [cytosol] + prostaglandin E3 [extracellular] ⇌ glutathionyl-leukotriene C4 [extracellular] + HCO3- [extracellular] + prostaglandin E3 [cytosol] | several | - | SLCO1B1 | 14579113, 11076396
MAR06196: transport of glutathionyl-leukotriene C4 (cytosol to extracellular) | glutathionyl-leukotriene C4 [cytosol] + HCO3- [cytosol] + prostaglandin F1alpha [extracellular] ⇌ glutathionyl-leukotriene C4 [extracellular] + HCO3- [extracellular] + prostaglandin F1alpha [cytosol] | several | - | SLCO1B1 | 14579113, 11076396
MAR06199: transport of glutathionyl-leukotriene C4 (cytosol to extracellular) | glutathionyl-leukotriene C4 [cytosol] + HCO3- [cytosol] + prostaglandin F2alpha [extracellular] ⇌ glutathionyl-leukotriene C4 [extracellular] + HCO3- [extracellular] + prostaglandin F2alpha [cytosol] | several | - | SLCO1B1 | 14579113, 11076396
MAR06202: transport of glutathionyl-leukotriene C4 (cytosol to extracellular) | glutathionyl-leukotriene C4 [cytosol] + HCO3- [cytosol] + prostaglandin F2beta [extracellular] ⇌ glutathionyl-leukotriene C4 [extracellular] + HCO3- [extracellular] + prostaglandin F2beta [cytosol] | several | - | SLCO1B1 | 14579113, 11076396
MAR06205: transport of glutathionyl-leukotriene C4 (cytosol to extracellular) | glutathionyl-leukotriene C4 [cytosol] + HCO3- [cytosol] + prostaglandin G2 [extracellular] ⇌ glutathionyl-leukotriene C4 [extracellular] + HCO3- [extracellular] + prostaglandin G2 [cytosol] | several | - | SLCO1B1 | 14579113, 11076396
MAR06208: transport of glutathionyl-leukotriene C4 (cytosol to extracellular) | glutathionyl-leukotriene C4 [cytosol] + HCO3- [cytosol] + prostaglandin H2 [extracellular] ⇌ glutathionyl-leukotriene C4 [extracellular] + HCO3- [extracellular] + prostaglandin H2 [cytosol] | several | - | SLCO1B1 | 14579113, 11076396
MAR06211: transport of glutathionyl-leukotriene C4 (cytosol to extracellular) | glutathionyl-leukotriene C4 [cytosol] + HCO3- [cytosol] + prostaglandin I2 [extracellular] ⇌ glutathionyl-leukotriene C4 [extracellular] + HCO3- [extracellular] + prostaglandin I2 [cytosol] | several | - | SLCO1B1 | 14579113, 11076396
MAR06140: transport of LTD4 (cytosol to extracellular) | HCO3- [cytosol] + LTD4 [extracellular] + S-glutathionyl-2-4-dinitrobenzene [cytosol] ⇌ HCO3- [extracellular] + LTD4 [cytosol] + S-glutathionyl-2-4-dinitrobenzene [extracellular] | several | - | SLCO1B1 | 14579113, 11076396
MAR06141: transport of LTD4 and S-glutathionyl-ethacrynic acid (cytosol to extracellular) | HCO3- [cytosol] + LTD4 [extracellular] + S-glutathionyl-ethacrynic acid [cytosol] ⇌ HCO3- [extracellular] + LTD4 [cytosol] + S-glutathionyl-ethacrynic acid [extracellular] | several | - | SLCO1B1 | 14579113, 11076396
MAR06146: transport of S-glutathionyl-2-4-dinitrobenzene (cytosol to extracellular) | HCO3- [cytosol] + S-glutathionyl-2-4-dinitrobenzene [cytosol] + thromboxane B2 [extracellular] ⇌ HCO3- [extracellular] + S-glutathionyl-2-4-dinitrobenzene [extracellular] + thromboxane B2 [cytosol] | several | - | SLCO1B1 | 14579113, 11076396
MAR06147: transport of S-glutathionyl-ethacrynic acid (cytosol to extracellular) | HCO3- [cytosol] + S-glutathionyl-ethacrynic acid [cytosol] + thromboxane B2 [extracellular] ⇌ HCO3- [extracellular] + S-glutathionyl-ethacrynic acid [extracellular] + thromboxane B2 [cytosol] | several | - | SLCO1B1 | 14579113, 11076396
MAR06149: transport of leukotriene A4 (cytosol to extracellular) | HCO3- [cytosol] + leukotriene A4 [extracellular] + S-glutathionyl-2-4-dinitrobenzene [cytosol] ⇌ HCO3- [extracellular] + leukotriene A4 [cytosol] + S-glutathionyl-2-4-dinitrobenzene [extracellular] | several | - | SLCO1B1 | 14579113, 11076396
MAR06150: transport of leukotriene A4 (cytosol to extracellular) | HCO3- [cytosol] + leukotriene A4 [extracellular] + S-glutathionyl-ethacrynic acid [cytosol] ⇌ HCO3- [extracellular] + leukotriene A4 [cytosol] + S-glutathionyl-ethacrynic acid [extracellular] | several | - | SLCO1B1 | 14579113, 11076396
MAR06152: transport of leukotriene B4 (cytosol to extracellular) | HCO3- [cytosol] + leukotriene B4 [extracellular] + S-glutathionyl-2-4-dinitrobenzene [cytosol] ⇌ HCO3- [extracellular] + leukotriene B4 [cytosol] + S-glutathionyl-2-4-dinitrobenzene [extracellular] | several | - | SLCO1B1 | 14579113, 11076396
MAR06153: transport of leukotriene B4 (cytosol to extracellular) | HCO3- [cytosol] + leukotriene B4 [extracellular] + S-glutathionyl-ethacrynic acid [cytosol] ⇌ HCO3- [extracellular] + leukotriene B4 [cytosol] + S-glutathionyl-ethacrynic acid [extracellular] | several | - | SLCO1B1 | 14579113, 11076396
MAR06155: transport of leukotriene E4 (cytosol to extracellular) | HCO3- [cytosol] + leukotriene E4 [extracellular] + S-glutathionyl-2-4-dinitrobenzene [cytosol] ⇌ HCO3- [extracellular] + leukotriene E4 [cytosol] + S-glutathionyl-2-4-dinitrobenzene [extracellular] | several | - | SLCO1B1 | 14579113, 11076396
MAR06156: transport of leukotriene E4 (cytosol to extracellular) | HCO3- [cytosol] + leukotriene E4 [extracellular] + S-glutathionyl-ethacrynic acid [cytosol] ⇌ HCO3- [extracellular] + leukotriene E4 [cytosol] + S-glutathionyl-ethacrynic acid [extracellular] | several | - | SLCO1B1 | 14579113, 11076396
MAR06158: transport of leukotriene F4 (cytosol to extracellular) | HCO3- [cytosol] + leukotriene F4 [extracellular] + S-glutathionyl-2-4-dinitrobenzene [cytosol] ⇌ HCO3- [extracellular] + leukotriene F4 [cytosol] + S-glutathionyl-2-4-dinitrobenzene [extracellular] | several | - | SLCO1B1 | 14579113, 11076396
MAR06159: transport of leukotriene F4 (cytosol to extracellular) | HCO3- [cytosol] + leukotriene F4 [extracellular] + S-glutathionyl-ethacrynic acid [cytosol] ⇌ HCO3- [extracellular] + leukotriene F4 [cytosol] + S-glutathionyl-ethacrynic acid [extracellular] | several | - | SLCO1B1 | 14579113, 11076396
MAR06164: transport of prostaglandin A1 (cytosol to extracellular) | HCO3- [cytosol] + prostaglandin A1 [extracellular] + S-glutathionyl-2-4-dinitrobenzene [cytosol] ⇌ HCO3- [extracellular] + prostaglandin A1 [cytosol] + S-glutathionyl-2-4-dinitrobenzene [extracellular] | several | - | SLCO1B1 | 14579113, 11076396
MAR06165: transport of prostaglandin A1 (cytosol to extracellular) | HCO3- [cytosol] + prostaglandin A1 [extracellular] + S-glutathionyl-ethacrynic acid [cytosol] ⇌ HCO3- [extracellular] + prostaglandin A1 [cytosol] + S-glutathionyl-ethacrynic acid [extracellular] | several | - | SLCO1B1 | 14579113, 11076396
MAR06167: transport of prostaglandin A2 (cytosol to extracellular) | HCO3- [cytosol] + prostaglandin A2 [extracellular] + S-glutathionyl-2-4-dinitrobenzene [cytosol] ⇌ HCO3- [extracellular] + prostaglandin A2 [cytosol] + S-glutathionyl-2-4-dinitrobenzene [extracellular] | several | - | SLCO1B1 | 14579113, 11076396
MAR06168: transport of prostaglandin A2 (cytosol to extracellular) | HCO3- [cytosol] + prostaglandin A2 [extracellular] + S-glutathionyl-ethacrynic acid [cytosol] ⇌ HCO3- [extracellular] + prostaglandin A2 [cytosol] + S-glutathionyl-ethacrynic acid [extracellular] | several | - | SLCO1B1 | 14579113, 11076396
MAR06170: transport of prostaglandin B1 (cytosol to extracellular) | HCO3- [cytosol] + prostaglandin B1 [extracellular] + S-glutathionyl-2-4-dinitrobenzene [cytosol] ⇌ HCO3- [extracellular] + prostaglandin B1 [cytosol] + S-glutathionyl-2-4-dinitrobenzene [extracellular] | several | - | SLCO1B1 | 14579113, 11076396
MAR06171: transport of prostaglandin B1 (cytosol to extracellular) | HCO3- [cytosol] + prostaglandin B1 [extracellular] + S-glutathionyl-ethacrynic acid [cytosol] ⇌ HCO3- [extracellular] + prostaglandin B1 [cytosol] + S-glutathionyl-ethacrynic acid [extracellular] | several | - | SLCO1B1 | 14579113, 11076396
MAR06173: transport of prostaglandin B2 (cytosol to extracellular) | HCO3- [cytosol] + prostaglandin B2 [extracellular] + S-glutathionyl-2-4-dinitrobenzene [cytosol] ⇌ HCO3- [extracellular] + prostaglandin B2 [cytosol] + S-glutathionyl-2-4-dinitrobenzene [extracellular] | several | - | SLCO1B1 | 14579113, 11076396
MAR06174: transport of prostaglandin B2 (cytosol to extracellular) | HCO3- [cytosol] + prostaglandin B2 [extracellular] + S-glutathionyl-ethacrynic acid [cytosol] ⇌ HCO3- [extracellular] + prostaglandin B2 [cytosol] + S-glutathionyl-ethacrynic acid [extracellular] | several | - | SLCO1B1 | 14579113, 11076396
MAR06176: transport of prostaglandin C1 (cytosol to extracellular) | HCO3- [cytosol] + prostaglandin C1 [extracellular] + S-glutathionyl-2-4-dinitrobenzene [cytosol] ⇌ HCO3- [extracellular] + prostaglandin C1 [cytosol] + S-glutathionyl-2-4-dinitrobenzene [extracellular] | several | - | SLCO1B1 | 14579113, 11076396
MAR06177: transport of prostaglandin C1 (cytosol to extracellular) | HCO3- [cytosol] + prostaglandin C1 [extracellular] + S-glutathionyl-ethacrynic acid [cytosol] ⇌ HCO3- [extracellular] + prostaglandin C1 [cytosol] + S-glutathionyl-ethacrynic acid [extracellular] | several | - | SLCO1B1 | 14579113, 11076396
MAR06179: transport of prostaglandin C2 (cytosol to extracellular) | HCO3- [cytosol] + prostaglandin C2 [extracellular] + S-glutathionyl-2-4-dinitrobenzene [cytosol] ⇌ HCO3- [extracellular] + prostaglandin C2 [cytosol] + S-glutathionyl-2-4-dinitrobenzene [extracellular] | several | - | SLCO1B1 | 14579113, 11076396
MAR06180: transport of prostaglandin C2 (cytosol to extracellular) | HCO3- [cytosol] + prostaglandin C2 [extracellular] + S-glutathionyl-ethacrynic acid [cytosol] ⇌ HCO3- [extracellular] + prostaglandin C2 [cytosol] + S-glutathionyl-ethacrynic acid [extracellular] | several | - | SLCO1B1 | 14579113, 11076396
MAR06182: transport of prostaglandin D1 (cytosol to extracellular) | HCO3- [cytosol] + prostaglandin D1 [extracellular] + S-glutathionyl-2-4-dinitrobenzene [cytosol] ⇌ HCO3- [extracellular] + prostaglandin D1 [cytosol] + S-glutathionyl-2-4-dinitrobenzene [extracellular] | several | - | SLCO1B1 | 14579113, 11076396
MAR06183: transport of prostaglandin D1 (cytosol to extracellular) | HCO3- [cytosol] + prostaglandin D1 [extracellular] + S-glutathionyl-ethacrynic acid [cytosol] ⇌ HCO3- [extracellular] + prostaglandin D1 [cytosol] + S-glutathionyl-ethacrynic acid [extracellular] | several | - | SLCO1B1 | 14579113, 11076396
MAR06185: transport of prostaglandin D2 (cytosol to extracellular) | HCO3- [cytosol] + prostaglandin D2 [extracellular] + S-glutathionyl-2-4-dinitrobenzene [cytosol] ⇌ HCO3- [extracellular] + prostaglandin D2 [cytosol] + S-glutathionyl-2-4-dinitrobenzene [extracellular] | several | - | SLCO1B1 | 14579113, 11076396
MAR06186: transport of prostaglandin D2 (cytosol to extracellular) | HCO3- [cytosol] + prostaglandin D2 [extracellular] + S-glutathionyl-ethacrynic acid [cytosol] ⇌ HCO3- [extracellular] + prostaglandin D2 [cytosol] + S-glutathionyl-ethacrynic acid [extracellular] | several | - | SLCO1B1 | 14579113, 11076396
MAR06188: transport of prostaglandin D3 (cytosol to extracellular) | HCO3- [cytosol] + prostaglandin D3 [extracellular] + S-glutathionyl-2-4-dinitrobenzene [cytosol] ⇌ HCO3- [extracellular] + prostaglandin D3 [cytosol] + S-glutathionyl-2-4-dinitrobenzene [extracellular] | several | - | SLCO1B1 | 14579113, 11076396
MAR06189: transport of prostaglandin D3 (cytosol to extracellular) | HCO3- [cytosol] + prostaglandin D3 [extracellular] + S-glutathionyl-ethacrynic acid [cytosol] ⇌ HCO3- [extracellular] + prostaglandin D3 [cytosol] + S-glutathionyl-ethacrynic acid [extracellular] | several | - | SLCO1B1 | 14579113, 11076396
MAR06191: transport of prostaglandin E1 (cytosol to extracellular) | HCO3- [cytosol] + prostaglandin E1 [extracellular] + S-glutathionyl-2-4-dinitrobenzene [cytosol] ⇌ HCO3- [extracellular] + prostaglandin E1 [cytosol] + S-glutathionyl-2-4-dinitrobenzene [extracellular] | several | - | SLCO1B1 | 14579113, 11076396
MAR06192: transport of prostaglandin E1 (cytosol to extracellular) | HCO3- [cytosol] + prostaglandin E1 [extracellular] + S-glutathionyl-ethacrynic acid [cytosol] ⇌ HCO3- [extracellular] + prostaglandin E1 [cytosol] + S-glutathionyl-ethacrynic acid [extracellular] | several | - | SLCO1B1 | 14579113, 11076396
MAR06194: transport of prostaglandin E3 (cytosol to extracellular) | HCO3- [cytosol] + prostaglandin E3 [extracellular] + S-glutathionyl-2-4-dinitrobenzene [cytosol] ⇌ HCO3- [extracellular] + prostaglandin E3 [cytosol] + S-glutathionyl-2-4-dinitrobenzene [extracellular] | several | - | SLCO1B1 | 14579113, 11076396
MAR06195: transport of prostaglandin E3 (cytosol to extracellular) | HCO3- [cytosol] + prostaglandin E3 [extracellular] + S-glutathionyl-ethacrynic acid [cytosol] ⇌ HCO3- [extracellular] + prostaglandin E3 [cytosol] + S-glutathionyl-ethacrynic acid [extracellular] | several | - | SLCO1B1 | 14579113, 11076396
MAR06197: transport of prostaglandin F1alpha (cytosol to extracellular) | HCO3- [cytosol] + prostaglandin F1alpha [extracellular] + S-glutathionyl-2-4-dinitrobenzene [cytosol] ⇌ HCO3- [extracellular] + prostaglandin F1alpha [cytosol] + S-glutathionyl-2-4-dinitrobenzene [extracellular] | several | - | SLCO1B1 | 14579113, 11076396
MAR06198: transport of prostaglandin F1alpha (cytosol to extracellular) | HCO3- [cytosol] + prostaglandin F1alpha [extracellular] + S-glutathionyl-ethacrynic acid [cytosol] ⇌ HCO3- [extracellular] + prostaglandin F1alpha [cytosol] + S-glutathionyl-ethacrynic acid [extracellular] | several | - | SLCO1B1 | 14579113, 11076396
MAR06200: transport of prostaglandin F2alpha (cytosol to extracellular) | HCO3- [cytosol] + prostaglandin F2alpha [extracellular] + S-glutathionyl-2-4-dinitrobenzene [cytosol] ⇌ HCO3- [extracellular] + prostaglandin F2alpha [cytosol] + S-glutathionyl-2-4-dinitrobenzene [extracellular] | several | - | SLCO1B1 | 14579113, 11076396
MAR06201: transport of prostaglandin F2alpha (cytosol to extracellular) | HCO3- [cytosol] + prostaglandin F2alpha [extracellular] + S-glutathionyl-ethacrynic acid [cytosol] ⇌ HCO3- [extracellular] + prostaglandin F2alpha [cytosol] + S-glutathionyl-ethacrynic acid [extracellular] | several | - | SLCO1B1 | 14579113, 11076396
MAR06203: transport of prostaglandin F2beta (cytosol to extracellular) | HCO3- [cytosol] + prostaglandin F2beta [extracellular] + S-glutathionyl-2-4-dinitrobenzene [cytosol] ⇌ HCO3- [extracellular] + prostaglandin F2beta [cytosol] + S-glutathionyl-2-4-dinitrobenzene [extracellular] | several | - | SLCO1B1 | 14579113, 11076396
MAR06204: transport of prostaglandin F2beta (cytosol to extracellular) | HCO3- [cytosol] + prostaglandin F2beta [extracellular] + S-glutathionyl-ethacrynic acid [cytosol] ⇌ HCO3- [extracellular] + prostaglandin F2beta [cytosol] + S-glutathionyl-ethacrynic acid [extracellular] | several | - | SLCO1B1 | 14579113, 11076396
MAR06206: transport of prostaglandin G2 (cytosol to extracellular) | HCO3- [cytosol] + prostaglandin G2 [extracellular] + S-glutathionyl-2-4-dinitrobenzene [cytosol] ⇌ HCO3- [extracellular] + prostaglandin G2 [cytosol] + S-glutathionyl-2-4-dinitrobenzene [extracellular] | several | - | SLCO1B1 | 14579113, 11076396
MAR06207: transport of prostaglandin G2 (cytosol to extracellular) | HCO3- [cytosol] + prostaglandin G2 [extracellular] + S-glutathionyl-ethacrynic acid [cytosol] ⇌ HCO3- [extracellular] + prostaglandin G2 [cytosol] + S-glutathionyl-ethacrynic acid [extracellular] | several | - | SLCO1B1 | 14579113, 11076396
MAR06209: transport of prostaglandin H2 (cytosol to extracellular) | HCO3- [cytosol] + prostaglandin H2 [extracellular] + S-glutathionyl-2-4-dinitrobenzene [cytosol] ⇌ HCO3- [extracellular] + prostaglandin H2 [cytosol] + S-glutathionyl-2-4-dinitrobenzene [extracellular] | several | - | SLCO1B1 | 14579113, 11076396
MAR06210: transport of prostaglandin H2 (cytosol to extracellular) | HCO3- [cytosol] + prostaglandin H2 [extracellular] + S-glutathionyl-ethacrynic acid [cytosol] ⇌ HCO3- [extracellular] + prostaglandin H2 [cytosol] + S-glutathionyl-ethacrynic acid [extracellular] | several | - | SLCO1B1 | 14579113, 11076396
MAR06212: transport of prostaglandin I2 (cytosol to extracellular) | HCO3- [cytosol] + prostaglandin I2 [extracellular] + S-glutathionyl-2-4-dinitrobenzene [cytosol] ⇌ HCO3- [extracellular] + prostaglandin I2 [cytosol] + S-glutathionyl-2-4-dinitrobenzene [extracellular] | several | - | SLCO1B1 | 14579113, 11076396
MAR06213: transport of prostaglandin I2 (cytosol to extracellular) | HCO3- [cytosol] + prostaglandin I2 [extracellular] + S-glutathionyl-ethacrynic acid [cytosol] ⇌ HCO3- [extracellular] + prostaglandin I2 [cytosol] + S-glutathionyl-ethacrynic acid [extracellular] | several | - | SLCO1B1 | 14579113, 11076396
MAR09112: Transport of Phosphoenolpyruvate | HCO3- [extracellular] + PEP [cytosol] ⇌ HCO3- [cytosol] + PEP [extracellular] | several | 1.5.1.2 | - | -
MAR01878: transport of taurocholate (cytosol to extracellular) | HCO3- [cytosol] + taurocholate [extracellular] → HCO3- [extracellular] + taurocholate [cytosol] | several | - | SLCO1A2 or SLCO4A1 or SLCO1B3 or SLCO1B1 | -
MAR09885: Folate Transport by OATP | folate [extracellular] + HCO3- [cytosol] ⇌ folate [cytosol] + HCO3- [extracellular] | several | - | SLCO1A2 or SLCO1B1 | -
MAR01047: Folate Transport via Anion Antiport | folate [extracellular] + H2O [cytosol] ⇌ folate [cytosol] + H2O [extracellular] | several | 3.1.3.11 | SLC19A1 | 11375437, 14770311
MAR05006: transport of folate (cytosol to mitochondria) | folate [cytosol] → folate [mitochondria] | several | - | - | 14739191, 14977409, 14998787, 16109384, 16171773, 16750224
MAR07684: transport of folate and hydroxide (cytosol to extracellular) | folate [cytosol] + hydroxide [extracellular] ⇌ folate [extracellular] + hydroxide [cytosol] | several | - | SLC19A1 | 9602167
MAR05007: transport of folate (cytosol to extracellular) | folate [extracellular] → folate [cytosol] | several | - | FOLR1 or FOLR3 or FOLR2 | 14739191, 14977409, 14998787, 16109384, 16171773, 16750224
MAR09882: Folate Transport by ABCa11 | ATP [cytosol] + folate [cytosol] + H2O [cytosol] → ADP [cytosol] + folate [extracellular] + H+ [cytosol] + Pi [cytosol] | several | - | ABCC2 or ABCC1 or ABCC5 or ABCG2 or ABCC4 | -
MAR06893: Transport of Folate | folate [extracellular] + H+ [extracellular] → folate [cytosol] + H+ [cytosol] | several | - | SLC46A1 | 19762432
MAR09884: Folate Transport by Oats | folate [extracellular] + sulfate [cytosol] ⇌ folate [cytosol] + sulfate [extracellular] | several | - | SLC22A7 or SLC22A8 | -
MAR01914: transport of sulfate (cytosol to extracellular) | HCO3- [cytosol] + sulfate [extracellular] → HCO3- [extracellular] + sulfate [cytosol] | several | - | SLC26A8 or SLC26A1 or SLC26A2 or SLC26A9 or SLC26A11 | 12759755
MAR10015: Transport of Deoxycholate, Antiport with Bicarbonate | 3alpha,12alpha-dihydroxy-5beta-cholanate [cytosol] + HCO3- [extracellular] ⇌ 3alpha,12alpha-dihydroxy-5beta-cholanate [extracellular] + HCO3- [cytosol] | several | - | - | 9334206
MAR02225: Free Diffusion | HCO3- [cytosol] ⇌ HCO3- [mitochondria] | several | - | - | 911815
MAR04946: transport of sulfate (cytosol to extracellular) | 2 HCO3- [cytosol] + sulfate [extracellular] → 2 HCO3- [extracellular] + sulfate [cytosol] | several | - | SLC26A8 or SLC26A1 or SLC26A7 or SLC26A2 or SLC26A9 or SLC26A11 | 12759755
MAR10021: Transport of Taurodeoxycholate, Antiport with Bicarbonate | HCO3- [extracellular] + taurodeoxycholate [cytosol] ⇌ HCO3- [cytosol] + taurodeoxycholate [extracellular] | several | - | - | 9334206
MAR05432: transport of HCO3- and Na+ (cytosol to extracellular) | HCO3- [cytosol] + Na+ [cytosol] → HCO3- [extracellular] + Na+ [extracellular] | several | - | SLC4A7 | -
MAR10156: transport of 5beta-cholestane-3alpha,7alpha,12alpha,2... (cytosol to extracellular) | 5beta-cholestane-3alpha,7alpha,12alpha,24s,25-pentol [cytosol] + HCO3- [extracellular] ⇌ 5beta-cholestane-3alpha,7alpha,12alpha,24s,25-pentol [extracellular] + HCO3- [cytosol] | several | - | - | 9334206
MAR05448: transport of HCO3- and Na+ (cytosol to extracellular) | HCO3- [cytosol] + 2 Na+ [cytosol] → HCO3- [extracellular] + 2 Na+ [extracellular] | several | - | SLC4A4 or SLC4A5 | 14722772
MAR10362: Malonate Transport, Antiport with Bicarbonate | HCO3- [extracellular] + malonate [cytosol] ⇌ HCO3- [cytosol] + malonate [extracellular] | several | - | - | 3627105
MAR06096: transport of thyroxine (cytosol to extracellular) | HCO3- [cytosol] + thyroxine [extracellular] → HCO3- [extracellular] + thyroxine [cytosol] | several | - | SLCO1A2 or SLCO4A1 or SLCO1B1 or SLCO1C1 | -
MAR12143: 12-Dehydrocholic acid transport via bicarbonate countertransport | 12-dehydrocholic acid [extracellular] + HCO3- [cytosol] ⇌ 12-dehydrocholic acid [cytosol] + HCO3- [extracellular] | several | - | SLCO1B3 or SLCO1B1 or SLC51A or SLC51B | 25210150, 26579438
MAR12142: 12-Dehydrocholic acid ABC bile acid transporter | 12-dehydrocholic acid [cytosol] + ATP [cytosol] + H2O [cytosol] → 12-dehydrocholic acid [extracellular] + ADP [cytosol] + H+ [cytosol] + Pi [cytosol] | several | - | ABCC2 or ABCB11 or ABCC3 or ABCC4 | 25210150, 26579438, 23506869
MAR12144: 12-Dehydrocholic acid transport via sodium cotransport | 12-dehydrocholic acid [extracellular] + 2 Na+ [extracellular] → 12-dehydrocholic acid [cytosol] + 2 Na+ [cytosol] | several | - | SLC10A1 or SLC10A2 | 25210150, 26579438
MAR12148: 3-Dehydrochenodeoxycholic acid transport via bicarbonate countertransport | HCO3- [cytosol] + 3-dehydrochenodeoxycholic acid [extracellular] ⇌ HCO3- [extracellular] + 3-dehydrochenodeoxycholic acid [cytosol] | several | - | SLCO1B3 or SLCO1B1 or SLC51A or SLC51B | 25210150, 26579438
MAR12151: 3-Dehydrocholic acid transport via bicarbonate countertransport | HCO3- [cytosol] + 3-dehydrocholic acid [extracellular] ⇌ HCO3- [extracellular] + 3-dehydrocholic acid [cytosol] | several | - | SLCO1B3 or SLCO1B1 or SLC51A or SLC51B | 25210150, 26579438
MAR12155: 3-dehydro-deoxycholic acid transport via bicarbonate countertransport | HCO3- [cytosol] + 3-dehydro-Deoxycholate [extracellular] ⇌ HCO3- [extracellular] + 3-dehydro-Deoxycholate [cytosol] | several | - | SLCO1B3 or SLCO1B1 or SLC51A or SLC51B | 25210150, 26579438
MAR12159: 3-dehydro-lithocholic acid transport via bicarbonate countertransport | HCO3- [cytosol] + 3-dehydro-Lithocholate [extracellular] ⇌ HCO3- [extracellular] + 3-dehydro-Lithocholate [cytosol] | several | - | SLCO1B3 or SLCO1B1 or SLC51A or SLC51B | 25210150, 26579438
MAR12162: 7-Dehydrochenodeoxycholic acid transport via bicarbonate countertransport | HCO3- [cytosol] + 7-dehydrochenodeoxycholic acid [extracellular] ⇌ HCO3- [extracellular] + 7-dehydrochenodeoxycholic acid [cytosol] | several | - | SLCO1B3 or SLCO1B1 or SLC51A or SLC51B | 25210150, 26579438
MAR12165: 7-Dehydrocholic acid transport via bicarbonate countertransport | HCO3- [cytosol] + 7-dehydrocholic acid [extracellular] ⇌ HCO3- [extracellular] + 7-dehydrocholic acid [cytosol] | several | - | SLCO1B3 or SLCO1B1 or SLC51A or SLC51B | 25210150, 26579438
MAR12172: Cholic acid 3-sulfate transport via bicarbonate countertransport | HCO3- [cytosol] + Cholic acid 3-sulfate [extracellular] ⇌ HCO3- [extracellular] + Cholic acid 3-sulfate [cytosol] | several | - | SLCO1B3 or SLCO1B1 | 19131563
MAR12182: Chenodeoxycholic acid 3-sulfate transport via bicarbonate countertransport | HCO3- [cytosol] + sulfochenodeoxycholate [extracellular] ⇌ HCO3- [extracellular] + sulfochenodeoxycholate [cytosol] | several | - | SLCO1B3 or SLCO1B1 | 19131563
MAR12185: Coprostanol transport via bicarbonate countertransport | HCO3- [cytosol] + Coprostanol [extracellular] ⇌ HCO3- [extracellular] + Coprostanol [cytosol] | several | - | SLCO1B3 or SLCO1B1 | 25210150, 26579438
MAR12196: Deoxycholic acid 3-sulfate transport via bicarbonate countertransport | HCO3- [cytosol] + Deoxycholic acid 3-sulfate [extracellular] ⇌ HCO3- [extracellular] + Deoxycholic acid 3-sulfate [cytosol] | several | - | SLCO1B3 or SLCO1B1 | 19131563
MAR12235: Glycocholic acid 3-sulfate transport via bicarbonate countertransport | HCO3- [cytosol] + Glycocholic acid 3-sulfate [extracellular] ⇌ HCO3- [extracellular] + Glycocholic acid 3-sulfate [cytosol] | several | - | SLCO1B3 or SLCO1B1 | 19131563
MAR12238: Glycochenodeoxycholic acid 3-sulfate via bicarbonate countertransport | HCO3- [cytosol] + Glycochenodeoxycholic acid 3-sulfate [extracellular] ⇌ HCO3- [extracellular] + Glycochenodeoxycholic acid 3-sulfate [cytosol] | several | - | SLCO1B3 or SLCO1B1 | 19131563
MAR12241: Glycodeoxycholic acid 3-sulfate via bicarbonate countertransport | HCO3- [cytosol] + Glycodeoxycholic acid 3-sulfate [extracellular] ⇌ HCO3- [extracellular] + Glycodeoxycholic acid 3-sulfate [cytosol] | several | - | SLCO1B3 or SLCO1B1 | 19131563
MAR12244: Glycoursodeoxycholic acid 3-sulfate via bicarbonate countertransport | HCO3- [cytosol] + Glycoursodeoxycholic acid 3-sulfate [extracellular] ⇌ HCO3- [extracellular] + Glycoursodeoxycholic acid 3-sulfate [cytosol] | several | - | SLCO1B3 or SLCO1B1 | 19131563
MAR12263: hyocholic acid transport via bicarbonate countertransport | HCO3- [cytosol] + hyocholic acid [extracellular] ⇌ HCO3- [extracellular] + hyocholic acid [cytosol] | several | - | SLCO1B3 or SLCO1B1 or SLC51A or SLC51B | 25210150, 26579438
MAR12267: Isochenodeoxycholic acid transport via bicarbonate countertransport | HCO3- [cytosol] + isochenodeoxycholic acid [extracellular] ⇌ HCO3- [extracellular] + isochenodeoxycholic acid [cytosol] | several | - | SLCO1B3 or SLCO1B1 or SLC51A or SLC51B | 25210150, 26579438
MAR12270: Isocholic acid transport via bicarbonate countertransport | HCO3- [cytosol] + isocholic acid [extracellular] ⇌ HCO3- [extracellular] + isocholic acid [cytosol] | several | - | SLCO1B3 or SLCO1B1 or SLC51A or SLC51B | 25210150, 26579438
MAR12281: Lithocholic acid 3-sulfate transport via bicarbonate countertransport | HCO3- [cytosol] + Lithocholic acid 3-sulfate [extracellular] ⇌ HCO3- [extracellular] + Lithocholic acid 3-sulfate [cytosol] | several | - | SLCO1B3 or SLCO1B1 | 19131563
MAR12285: Taurocholic acid 3-sulfate transport via bicarbonate countertransport | HCO3- [cytosol] + Taurocholic acid 3-sulfate [extracellular] ⇌ HCO3- [extracellular] + Taurocholic acid 3-sulfate [cytosol] | several | - | SLCO1B3 or SLCO1B1 | 19131563
MAR12288: Taurochenodeoxycholic acid 3-sulfate transport via bicarbonate countertransport | HCO3- [cytosol] + Taurochenodeoxycholic acid 3-sulfate [extracellular] ⇌ HCO3- [extracellular] + Taurochenodeoxycholic acid 3-sulfate [cytosol] | several | - | SLCO1B3 or SLCO1B1 | 19131563
MAR12292: Taurodeoxycholic acid 3-sulfate transport via bicarbonate countertransport | HCO3- [cytosol] + Taurodeoxycholic acid 3-sulfate [extracellular] ⇌ HCO3- [extracellular] + Taurodeoxycholic acid 3-sulfate [cytosol] | several | - | SLCO1B3 or SLCO1B1 | 19131563
MAR12295: taurohyocholic acid transport via bicarbonate countertransport | HCO3- [cytosol] + taurohyocholic acid [extracellular] ⇌ HCO3- [extracellular] + taurohyocholic acid [cytosol] | several | - | SLCO1B3 or SLCO1B1 or SLC51A or SLC51B | 25210150, 26579438
MAR12298: Tauroursodeoxycholic acid 3-sulfate transport via bicarbonate countertransport | HCO3- [cytosol] + Tauroursodeoxycholic acid 3-sulfate [extracellular] ⇌ HCO3- [extracellular] + Tauroursodeoxycholic acid 3-sulfate [cytosol] | several | - | SLCO1B3 or SLCO1B1 | 19131563
MAR12301: Ursocholic acid transport via bicarbonate countertransport | HCO3- [cytosol] + ursocholic acid [extracellular] ⇌ HCO3- [extracellular] + ursocholic acid [cytosol] | several | - | SLCO1B3 or SLCO1B1 or SLC51A or SLC51B | 25210150, 26579438
MAR12304: Ursodeoxycholic acid 3-sulfate transport via bicarbonate countertransport | HCO3- [cytosol] + Ursodeoxycholic acid 3-sulfate [extracellular] ⇌ HCO3- [extracellular] + Ursodeoxycholic acid 3-sulfate [cytosol] | several | - | SLCO1B3 or SLCO1B1 | 19131563
MAR12306: Ursodeoxycholic acid transport via bicarbonate countertransport | HCO3- [cytosol] + ursodeoxycholate [extracellular] ⇌ HCO3- [extracellular] + ursodeoxycholate [cytosol] | several | - | SLCO1B3 or SLCO1B1 or SLC51A or SLC51B | 25210150, 26579438
MAR10453: Transport of Bile Acid, Ursodeoxycholate, Active Transport | ATP [cytosol] + H2O [cytosol] + ursodeoxycholate [cytosol] → ADP [cytosol] + H+ [cytosol] + Pi [cytosol] + ursodeoxycholate [extracellular] | several | - | ABCC2 or ABCB11 or ABCC3 or ABCC4 | 19498215
MAR12307: Ursodeoxycholic acid transport via sodium cotransport | 2 Na+ [extracellular] + ursodeoxycholate [extracellular] → 2 Na+ [cytosol] + ursodeoxycholate [cytosol] | several | - | SLC10A1 or SLC10A2 | 25210150, 26579438
MAR12303: Ursodeoxycholic acid 3-sulfate ABC bile acid transporter | ATP [cytosol] + H2O [cytosol] + Ursodeoxycholic acid 3-sulfate [cytosol] → ADP [cytosol] + H+ [cytosol] + Pi [cytosol] + Ursodeoxycholic acid 3-sulfate [extracellular] | several | - | ABCC2 or ABCC3 or ABCG2 or ABCC4 | 19131563, 25210150
MAR12300: Ursocholic acid ABC bile acid transporter | ATP [cytosol] + H2O [cytosol] + ursocholic acid [cytosol] → ADP [cytosol] + H+ [cytosol] + Pi [cytosol] + ursocholic acid [extracellular] | several | - | ABCC2 or ABCB11 or ABCC3 or ABCC4 | 25210150, 26579438, 23506869
MAR12302: Ursocholic acid transport via sodium cotransport | 2 Na+ [extracellular] + ursocholic acid [extracellular] → 2 Na+ [cytosol] + ursocholic acid [cytosol] | several | - | SLC10A1 or SLC10A2 | 25210150, 26579438
MAR12297: Tauroursodeoxycholic acid 3-sulfate ABC bile acid transporter | ATP [cytosol] + H2O [cytosol] + Tauroursodeoxycholic acid 3-sulfate [cytosol] → ADP [cytosol] + H+ [cytosol] + Pi [cytosol] + Tauroursodeoxycholic acid 3-sulfate [extracellular] | several | - | ABCC2 or ABCC3 or ABCG2 or ABCC4 | 19131563, 25210150
MAR10101: transport of taurohyocholic acid (cytosol to extracellular) | ATP [cytosol] + H2O [cytosol] + taurohyocholic acid [cytosol] → ADP [cytosol] + H+ [cytosol] + Pi [cytosol] + taurohyocholic acid [extracellular] | several | - | ABCC2 or ABCB11 or ABCC3 | 17404808, 19498215
MAR12296: taurohyocholic acid transport via sodium cotransport | 2 Na+ [extracellular] + taurohyocholic acid [extracellular] → 2 Na+ [cytosol] + taurohyocholic acid [cytosol] | several | - | SLC10A1 or SLC10A2 | 25210150, 26579438
MAR12291: Taurodeoxycholic acid 3-sulfate ABC bile acid transporter | ATP [cytosol] + H2O [cytosol] + Taurodeoxycholic acid 3-sulfate [cytosol] → ADP [cytosol] + H+ [cytosol] + Pi [cytosol] + Taurodeoxycholic acid 3-sulfate [extracellular] | several | - | ABCC2 or ABCC3 or ABCG2 or ABCC4 | 19131563, 25210150
MAR12287: Taurochenodeoxycholic acid 3-sulfate ABC bile acid transporter | ATP [cytosol] + H2O [cytosol] + Taurochenodeoxycholic acid 3-sulfate [cytosol] → ADP [cytosol] + H+ [cytosol] + Pi [cytosol] + Taurochenodeoxycholic acid 3-sulfate [extracellular] | several | - | ABCC2 or ABCC3 or ABCG2 or ABCC4 | 19131563, 25210150
MAR12284: Taurocholic acid 3-sulfate ABC bile acid transporter | ATP [cytosol] + H2O [cytosol] + Taurocholic acid 3-sulfate [cytosol] → ADP [cytosol] + H+ [cytosol] + Pi [cytosol] + Taurocholic acid 3-sulfate [extracellular] | several | - | ABCC2 or ABCC3 or ABCG2 or ABCC4 | 19131563, 25210150